Cyanoamino acid metabolism - Arthrobacter sp. PGP41
KEGG pathway arth00460
Organism: Arthrobacter sp. PGP41 (Prokaryotes > Bacteria > Actinomycetota > Arthrobacter)
Genes are placed on KEGG's reference pathway by orthology. The organism may not use every step.
Class: Metabolism > Metabolism of other amino acids

## Reactions
3-Cyano-L-alanine => gamma-Glutamyl-beta-cyanoalanine. 3-Cyano-L-alanine + L-Glutamate <=> gamma-Glutamyl-beta-cyanoalanine + H2O (R03970, EC 2.3.2.2). Catalysed by gamma-glutamyltranspeptidase / glutathione hydrolase: ggt (C3B78_18800).
3-Aminopropiononitrile => gamma-Glutamyl-beta-aminopropiononitrile. 3-Aminopropiononitrile + L-Glutamate <=> gamma-Glutamyl-beta-aminopropiononitrile + H2O (R03971, EC 2.3.2.2). Catalysed by gamma-glutamyltranspeptidase / glutathione hydrolase: ggt.
Dhurrin => (S)-4-Hydroxymandelonitrile. Dhurrin + H2O <=> (S)-4-Hydroxymandelonitrile + beta-D-Glucose (R10035, EC 3.2.1.21). Catalysed by beta-glucosidase: C3B78_00200, C3B78_00225; beta-glucosidase: C3B78_14265, C3B78_16790.
Glycine <=> L-Serine. 5,10-Methylenetetrahydrofolate + Glycine + H2O <=> Tetrahydrofolate + L-Serine (R00945, EC 2.1.2.1). Catalysed by glycine hydroxymethyltransferase: C3B78_00735, C3B78_05475, C3B78_17085.
Prunasin => Mandelonitrile. Prunasin + H2O <=> Mandelonitrile + D-Glucose (R02558, EC 3.2.1.21). Catalysed by beta-glucosidase: C3B78_00200, C3B78_00225; beta-glucosidase: C3B78_14265, C3B78_16790.
Amygdalin => Prunasin. Prunasin + D-Glucose <=> Amygdalin + H2O (R02985, EC 3.2.1.21). Catalysed by beta-glucosidase: C3B78_00200, C3B78_00225; beta-glucosidase: C3B78_14265, C3B78_16790.
Lotaustralin => (2R)-2-Hydroxy-2-methylbutanenitrile. Lotaustralin + H2O <=> (2R)-2-Hydroxy-2-methylbutanenitrile + beta-D-Glucose (R10039, EC 3.2.1.21). Catalysed by beta-glucosidase: C3B78_00200, C3B78_00225; beta-glucosidase: C3B78_14265, C3B78_16790.
Linamarin => Acetone cyanohydrin. Linamarin + H2O <=> Acetone cyanohydrin + beta-D-Glucose (R10040, EC 3.2.1.21). Catalysed by beta-glucosidase: C3B78_00200, C3B78_00225; beta-glucosidase: C3B78_14265, C3B78_16790.
